# Sulfur relay system - Campylobacter jejuni subsp. jejuni PT14
KEGG pathway cjp04122
Organism: Campylobacter jejuni subsp. jejuni PT14 (Prokaryotes > Bacteria > Campylobacterota > Campylobacter)
Derived from the reference map by orthology, which does not show that the pathway is active here.
Class: Genetic Information Processing > Folding, sorting and degradation

Ubiquitin and ubiquitin-like proteins (Ubls) are signalling messengers that control many cellular functions, such as cell proliferation, apoptosis, and DNA repair. It is suggested that Ub-protein modification evolved from prokaryotic sulfurtransfer systems. Molybdenum cofactor (Moco) and thiamin are sulfur-containing cofactors whose biosynthesis includes a key sulfur transfer step that uses unique sulfur carrier proteins, MoaD and ThiS. Ubiquitin, MoaD, and ThiS are all structurally related proteins whose C-termini are activated through adenylation by homologous E1-like enzymes. s2T biosynthesis may share similar chemistry with Moco and thiamin synthesis. In Saccharomyces cerevisiae, Urm1 and Uba4 function as part of a ubl protein conjugation system, though they have sequence homology to bacterial sulfur-transfer enzymes and the ability to function in sulfur transfer.

Interactions and regulation (reference wiring, genes placed by orthology)
- A911_07310 [moaD] activates A911_07315 [MOCS2B].
- A911_05065 [thiS] activates A911_05060 [thiF].

Genes
- A911_01160: cysteine desulfurase [K04487; EC 2.8.1.7]
- mnmA (A911_00250): tRNA-specific 2-thiouridylase MnmA [K00566; EC 2.8.1.13]
- A911_07865: putative ATP-binding protein [K00566; EC 2.8.1.13]
- A911_07315: molybdopterin converting factor, subunit 2 [K03635; EC 2.8.1.12]
- moaA (A911_00780): molybdenum cofactor biosynthesis protein A [K03639; EC 4.1.99.22]
- A911_07310: molybdopterin converting factor, subunit 1 [K03636]
- moaC (A911_01215): molybdenum cofactor biosynthesis protein MoaC [K03637; EC 4.6.1.17]
- mogA (A911_03540): molybdenum cofactor biosynthesis protein MogA [K03831; EC 2.7.7.75]
- A911_05065: thiamine biosynthesis protein ThiS [K03154]
- A911_05060: thiamine biosynthesis protein ThiF [K03148; EC 2.7.7.73]
